Geraniol degradation in Escherichia coli KTE131
Subsystem of AGORA2 Escherichia coli KTE131, a genome-scale metabolic model of Escherichia coli KTE131, version 2.01. It holds 4 reactions and 9 genes.

1. geranyl-diphosphate diphosphate-lyase [(3R)-linalool-forming] (GDPDPL)
   Geranyl diphosphate + H2O ⇌ (3R)-Linalool + Diphosphate  (cytosol)
   Genes: WP_001295939.1 or WIU_RS18115

2. geranial:NAD+ oxidoreductase (GRNLOR)
   H2O + NAD+ + trans-Citral ⇌ Geranic acid + 2 H+ + NADH  (cytosol)
   Genes: WIU_RS05920 or WP_001289157.1 or WP_000799949.1

3. 3-hydroxy-5-methylhex-4-enoyl-CoA:NAD+ oxidoreductase (HMHOR)
   3-Hydroxy-5-methylhex-4-enoyl-CoA + NAD+ ⇌ 5-Methyl-3-oxo-4-hexenoyl-CoA + H+ + NADH  (cytosol)
   Genes: WIU_RS11360 or WIU_RS03695

4. 3-hydroxy-3-(4-methylpent-3-en-1-yl)glutaryl-CoA acetate-lyase (HMPGCOAAL)
   3-Hydroxy-3-(4-methylpent-3-en-1-yl)glutaryl-CoA ⇌ 7-Methyl-3-oxo-6-octenoyl-CoA + Acetate  (cytosol)
   Genes: WIU_RS06965 or WP_000224714.1